Valine, leucine, and isoleucine metabolism in Salmonella enterica subsp enterica serovar Enteritidis str CDC 2010K 0899
Subsystem of AGORA2 Salmonella enterica subsp enterica serovar Enteritidis str CDC 2010K 0899, a genome-scale metabolic model of Salmonella enterica subsp enterica serovar Enteritidis str CDC 2010K 0899, version 2.01. It holds 31 reactions and 33 genes.

reaction | equation | compartment | EC | gene rule | PMID
acyl-CoA dehydrogenase (Isobutiryl-CoA) | 2 isobutyryl-CoA(4-) + O2 → 2 2-Methylprop-2-enoyl-CoA + 2 H2O | cytosol | 1.3.8.1 | SEEE0899_RS31480 | -
2-Methylpropanoyl-coa[c]:(acceptor) 2,3-oxidoreductase | FAD + isobutyryl-CoA(4-) ⇌ 2-Methylprop-2-enoyl-CoA + FADH2 | cytosol | 1.3.8.1, 1.3.8.7, 1.3.99.12 | SEEE0899_RS45915 | -
dihydroxy-acid dehydratase (2,3-dihydroxy-3-methylbutanoate) | (R)-2,3-Dihydroxy-3-methylbutanoate → 3-methyl-2-oxobutanoate + H2O | cytosol | 4.2.1.9 | 885385.3.123.peg or 885385.3.3138.peg | -
3-methyl-2-oxobutanoate synthase | 3-Carboxy-3-hydroxy-4-methylpentanoate + CoA + H+ ⇌ 3-methyl-2-oxobutanoate + Acetyl-CoA + H2O | cytosol | 2.3.3.13, 4.1.3.12 | 885385.3.786.peg | -
Valine Transaminase | 2-Oxoglutarate + L-valine ⇌ 3-methyl-2-oxobutanoate + L-glutamate | cytosol | 2.6.1.42, 2.6.1.6 | 885385.3.124_18.peg | -
Valine-pyruvate aminotransferase, reversible | Pyruvate + L-valine ⇌ 3-methyl-2-oxobutanoate + L-alanine | cytosol | 2.6.1.66 | 885385.3.3286.peg | -
Isoleucine Transaminase | 2-Oxoglutarate + L-isoleucine ⇌ 3-methyl-2-oxopentanoate + L-glutamate | cytosol | 2.6.1.42 | 885385.3.124_18.peg | -
2-oxoisovalerate dehydrogenase (acylating; 3-methyl-2-oxopentanoate) | 3-methyl-2-oxopentanoate + CoA + NAD+ → 2-methylbutanoyl-CoA(4-) + CO2 + NADH | cytosol | 1.2.1.25 | - | -
(S)-2-methylbutanoyl-coa[c]:acceptor 2,3-oxidoreductase | 2-methylbutanoyl-CoA(4-) + FAD ⇌ 2-methylcrotonoyl-CoA(4-) + FADH2 | cytosol | 1.3.8.1, 1.3.8.7, 1.3.99.12 | SEEE0899_RS45915 | -
(S)-2-methylbutanoyl-CoA:oxygen 2,3-oxidoreductase | 2 2-methylbutanoyl-CoA(4-) + O2 → 2 2-methylcrotonoyl-CoA(4-) + 2 H2O | cytosol | 1.3.8.1 | SEEE0899_RS31480 | -
Leucine Transaminase | 2-Oxoglutarate + L-leucine ⇌ 4-methyl-2-oxopentanoate + L-glutamate | cytosol | 2.6.1.42, 2.6.1.6, 2.6.1.67 | 885385.3.124_18.peg | -
2-oxoisovalerate dehydrogenase (acylating; 4-methyl-2-oxopentaoate) | 4-methyl-2-oxopentanoate + CoA + NAD+ ⇌ CO2 + Isovaleryl-CoA + NADH | cytosol | 1.2.1.25 | - | -
3 hydroxyisobutyrate dehydrogenase | 3-hydroxy-2-methylpropanoate + NAD+ → 2-methyl-3-oxopropanoate + H+ + NADH | cytosol | 1.1.1.31 | SEEE0899_RS26905 or SEEE0899_RS24390 | -
(2R,3S)-3-methylmalate:NAD+ oxidoreductase | D-erythro-3-Methylmalate + NAD+ → 2-Oxobutanoate + CO2 + NADH | cytosol | - | 885385.3.787.peg | -
(S)-2-Aceto-2-hydroxybutanoate pyruvate-lyase (carboxylating) | 2-Oxobutanoate + Hydroxy ethyl Thiamin diphosphate ⇌ (S)-2-Aceto-2-hydroxybutanoate + Thiamine diphosphate | cytosol | 2.2.1.6 | 885385.3.125_7.peg or 885385.3.126_6.peg or 885385.3.3369_6.peg or 885385.3.3370_7.peg or 885385.3.783_7.peg or 885385.3.784_6.peg | -
(S)-2-Aceto-2-hydroxybutanoate isomerase | (S)-2-Aceto-2-hydroxybutanoate ⇌ (R)-3-Hydroxy-3-methyl-2-oxopentanoate | cytosol | 1.1.1.86, 5.4.99.3 | SEEE0899_RS24735 | -
(R)-2,3-Dihydroxy-3-methylpentanoate:NADP+ oxidoreductase | (R)-2,3-Dihydroxy-3-methylpentanoate + NADP+ ⇌ (R)-3-Hydroxy-3-methyl-2-oxopentanoate + H+ + NADPH | cytosol | 1.1.1.86 | SEEE0899_RS24735 | -
ketol-acid reductoisomerase (2-Acetolactate) | (S)-2-Aceto-2-hydroxybutanoate + H+ + NADPH ⇌ (R)-2,3-Dihydroxy-3-methylpentanoate + NADP+ | cytosol | 1.1.1.86 | 885385.3.118.peg | -
Dihydroxy-acid dehydratase (2,3-dihydroxy-3-methylpentanoate) | (R)-2,3-Dihydroxy-3-methylpentanoate → 3-methyl-2-oxopentanoate + H2O | cytosol | 4.2.1.9 | 885385.3.123.peg or 885385.3.3138.peg | -
pyruvatethiamin diphosphate acetaldehydetransferase | H+ + Pyruvate + Thiamine diphosphate → CO2 + Hydroxy ethyl Thiamin diphosphate | cytosol | 2.2.1.6 | SEEE0899_RS27015 or ((SEEE0899_RS39870 or SEEE0899_RS24770 or SEEE0899_RS27750) and (SEEE0899_RS24775 or SEEE0899_RS27755 or SEEE0899_RS39865)) or SEEE0899_RS27565 | -
2-Acetolactate pyruvate-lyase (carboxylating) | (S)-2-Acetolactate + Thiamine diphosphate ⇌ Hydroxy ethyl Thiamin diphosphate + Pyruvate | cytosol | 2.2.1.6 | 885385.3.125_7.peg or 885385.3.126_6.peg or 885385.3.3369_6.peg or 885385.3.3370_7.peg or 885385.3.783_7.peg or 885385.3.784_6.peg | -
Lipoamide synthase | S-Acetyldihydrolipoamide + Thiamine diphosphate → Hydroxy ethyl Thiamin diphosphate + lipoamide | cytosol | 1.2.4.1 | SEEE0899_RS27565 | -
3-isopropylmalate dehydrogenase (EC 1.1.1.85) | 3-Carboxy-2-hydroxy-4-methylpentanoate + NAD+ ⇌ 3-Carboxy-4-methyl-2-oxopentanoate + H+ + NADH | cytosol | 1.1.1.85 | 885385.3.787.peg | -
2-Oxo-4-methyl-3-carboxypentanoate decarboxylation | 3-Carboxy-4-methyl-2-oxopentanoate + H+ → 4-methyl-2-oxopentanoate + CO2 | cytosol | 1.1.1.85 | - | -
3-isopropylmalate dehydratase | 3-Carboxy-2-hydroxy-4-methylpentanoate ⇌ 2-Isopropylmaleate + H2O | cytosol | 4.2.1.33 | 885385.3.1557_16.peg or 885385.3.1558_15.peg or 885385.3.788_15.peg or 885385.3.789_16.peg | -
2-isopropylmalate hydratase | 2-Isopropylmaleate + H2O ⇌ 3-Carboxy-3-hydroxy-4-methylpentanoate | cytosol | 4.2.1.33 | 885385.3.1557_16.peg or 885385.3.1558_15.peg or 885385.3.788_15.peg or 885385.3.789_16.peg | -
ketol-acid reductoisomerase (2,3-dihydroxy-3-methylbutanoate) | (R)-2,3-Dihydroxy-3-methylbutanoate + NADP+ ⇌ (S)-2-Acetolactate + H+ + NADPH | cytosol | 1.1.1.86 | 885385.3.118.peg | -
(S)-2-Acetolactate isomerase | (S)-2-Acetolactate ⇌ 2-Oxo-3-hydroxyisovalerate | cytosol | 5.4.99.3, 1.1.1.86 | 885385.3.118.peg | -
ketol-acid reductoisomerase (2,3-dihydroxy-3-methylbutanoate) | (R)-2,3-Dihydroxy-3-methylbutanoate + NADP+ ⇌ 2-Oxo-3-hydroxyisovalerate + H+ + NADPH | cytosol | 1.1.1.86 | 885385.3.118.peg | -
2-Methylacetyl-CoA thiolase | 2-methylacetoacetyl-CoA(4-) + CoA → Acetyl-CoA + Propanoyl-CoA | cytosol | 2.3.1.16 | SEEE0899_RS26910 or SEEE0899_RS24395 | -
methylmalonate-semialdehyde dehydrogenase (propanol) | CoA + NAD+ + Propanal → H+ + NADH + Propanoyl-CoA | cytosol | 1.2.1.27 | SEEE0899_RS34010 | -